Nucleotides and nucleic acids in Rhizobium leguminosarum bv trifolii WSM2304
Subsystem of EMBL GEMs Rhizobium leguminosarum bv trifolii WSM2304, a genome-scale metabolic model of Rhizobium leguminosarum bv trifolii WSM2304. It holds 6 reactions and 6 genes.
The model file names no subsystems; reactions are grouped by the subsystem or pathway that their identifiers have in BiGG, VMH, KEGG or MetaCyc, so a group may be only a fragment of its pathway.

1. 3  nucleotidase  3  AMP (3NUCLE1), EC 3.1.3.6
   H2O + 3'-AMP => Adenosine + Phosphate  (cytosol)
   Genes: WP_012557434.1

2. 3  nucleotidase  3  UMP (3NUCLE2), EC 3.1.3.6
   H2O + 3'-UMP => Phosphate + Uridine  (cytosol)
   Genes: WP_012557434.1

3. 3  nucleotidase  3  cMP (3NUCLE3), EC 3.1.3.6
   H2O + 3'-cmp => Cytidine + Phosphate  (cytosol)
   Genes: WP_012557434.1

4. 3  nucleotidase  guanosine 3  phosphate (3NUCLE4), EC 3.1.3.6
   H2O + 3'-GMP => Guanosine + Phosphate  (cytosol)
   Genes: WP_012557434.1

5. Phosphoribosylformylglycinamidine synthase (PRFGS_1), EC 6.3.5.3
   ATP + N2-Formyl-N1-(5-phospho-D-ribosyl)glycinamide + L-Glutamine + H2O => ADP + 2-(Formamido)-N1-(5-phospho-D-ribosyl)acetamidine + L-Glutamate + 2 H+ + Phosphate  (cytosol)
   Genes: WP_003586242.1 and WP_012557800.1 and WP_012557806.1

6. Uricase (URIC), EC 1.7.3.3
   2 H2O + O2 + Urate => Allantoin + CO2 + Hydrogen peroxide  (cytosol)
   Genes: WP_012558587.1 or WP_012558589.1